Glyoxylate and dicarboxylate metabolism - Pseudoxanthomonas suwonensis J1
KEGG pathway psuw00630
Organism: Pseudoxanthomonas suwonensis J1 (Prokaryotes > Bacteria > other Gammaproteobacteria > Pseudoxanthomonas)
Projected from a reference pathway through KEGG orthologs, so not all of it need apply to this organism.
Class: Metabolism > Carbohydrate metabolism

Glyoxylate cycle (module M00012, complete in this genome):
1. Acetyl-CoA + Oxaloacetate <=> Citrate. Citrate + CoA <=> Acetyl-CoA + H2O + Oxaloacetate (R00351, EC 2.3.3.1, 2.3.3.5). Catalysed by citrate synthase: WQ53_03580, gltA (WQ53_04200); 2-methylcitrate synthase: WQ53_03570.
2. Citrate <=> cis-Aconitate. Citrate <=> cis-Aconitate + H2O (R01325, EC 4.2.1.3). Catalysed by aconitate hydratase 2 / 2-methylisocitrate dehydratase: WQ53_14970; aconitate hydratase A / 2-methylisocitrate dehydratase: acnA (WQ53_14955).
3. cis-Aconitate <=> Isocitrate. Isocitrate <=> cis-Aconitate + H2O (R01900, EC 4.2.1.3). Catalysed by aconitate hydratase 2 / 2-methylisocitrate dehydratase: WQ53_14970; aconitate hydratase A / 2-methylisocitrate dehydratase: acnA.
4. Isocitrate => Glyoxylate. Isocitrate <=> Succinate + Glyoxylate (R00479, EC 4.1.3.1). Catalysed by isocitrate/methylisocitrate lyase: WQ53_07165.
5. Acetyl-CoA + Glyoxylate <=> (S)-Malate. (S)-Malate + CoA <=> Acetyl-CoA + H2O + Glyoxylate (R00472, EC 2.3.3.9). Catalysed by malate synthase: WQ53_07170.
6. (S)-Malate <=> Oxaloacetate. (S)-Malate + NAD+ <=> Oxaloacetate + NADH + H+ (R00342, EC 1.1.1.37). Catalysed by malate dehydrogenase: WQ53_03595.

Further reactions:
* Acetyl-CoA => Acetoacetyl-CoA. 2 Acetyl-CoA <=> CoA + Acetoacetyl-CoA (R00238, EC 2.3.1.9). Catalysed by acetyl-CoA C-acetyltransferase: WQ53_07385, WQ53_15270.
* Acetoacetyl-CoA => (R)-3-Hydroxybutanoyl-CoA. (R)-3-Hydroxybutanoyl-CoA + NADP+ <=> Acetoacetyl-CoA + NADPH + H+ (R01977, EC 1.1.1.36). Catalysed by acetoacetyl-CoA reductase: WQ53_00495.
* (R)-3-Hydroxybutanoyl-CoA => Crotonoyl-CoA. (R)-3-Hydroxybutanoyl-CoA <=> Crotonoyl-CoA + H2O (R03027, EC 4.2.1.55). Catalysed by 3-hydroxybutyryl-CoA dehydratase: WQ53_08610.
* Hydrogen peroxide => Oxygen. 2 Hydrogen peroxide <=> Oxygen + 2 H2O (R00009, EC 1.11.1.6). Catalysed by catalase: WQ53_02800.
* Glycine => L-Serine. 5,10-Methylenetetrahydrofolate + Glycine + H2O <=> Tetrahydrofolate + L-Serine (R00945, EC 2.1.2.1). Catalysed by glycine hydroxymethyltransferase: glyA (WQ53_11405).
* Hydroxypyruvate => D-Glycerate. D-Glycerate + NAD+ <=> Hydroxypyruvate + NADH + H+ (R01388, EC 1.1.1.81). Catalysed by glyoxylate/hydroxypyruvate/2-ketogluconate reductase: WQ53_01730.
* Hydroxypyruvate => D-Glycerate. D-Glycerate + NADP+ <=> Hydroxypyruvate + NADPH + H+ (R01392, EC 1.1.1.79, 1.1.1.81). Catalysed by glyoxylate/hydroxypyruvate/2-ketogluconate reductase: WQ53_01730.
* Glycine => Ammonia. Glycine + Tetrahydrofolate + NAD+ <=> 5,10-Methylenetetrahydrofolate + Ammonia + CO2 + NADH + H+ (R01221, EC 1.4.1.27). Catalysed by glycine cleavage system P protein (glycine dehydrogenase): WQ53_02790; dihydrolipoyl dehydrogenase: WQ53_14460, WQ53_06220; glycine cleavage system T protein (aminomethyltransferase): gcvT (WQ53_04535); glycine cleavage system H protein: WQ53_04530.
* Glycolate <=> Glyoxylate. Glycolate + NADP+ <=> Glyoxylate + NADPH + H+ (R00465, EC 1.1.1.79). Catalysed by glyoxylate/hydroxypyruvate/2-ketogluconate reductase: WQ53_01730.
* L-Glutamate => L-Glutamine. ATP + L-Glutamate + Ammonia <=> ADP + Orthophosphate + L-Glutamine (R00253, EC 6.3.1.2). Catalysed by glutamine synthetase: WQ53_02395, WQ53_02405, glnA (WQ53_07425).
* Acetate => Acetyl-CoA. ATP + Acetate + CoA <=> AMP + Diphosphate + Acetyl-CoA (R00235, EC 6.2.1.1). Catalysed by acetyl-CoA synthetase: WQ53_06650.
* 4-Hydroxy-2-oxoglutarate <=> Pyruvate + Glyoxylate (R00470, EC 4.1.3.42). Catalysed by 2-dehydro-3-deoxyphosphogluconate aldolase / (4S)-4-hydroxy-2-oxoglutarate aldolase: WQ53_00895.
* N-Formylderivatives => Formate. N-Formyl-L-glutamate + H2O <=> Formate + L-Glutamate (R00525, EC 3.5.1.68). Catalysed by N-formylglutamate deformylase: WQ53_02950.
* N-Formylderivatives => Formate. 10-Formyltetrahydrofolate + H2O <=> Formate + Tetrahydrofolate (R00944, EC 3.5.1.10). Catalysed by formyltetrahydrofolate deformylase: WQ53_07615.

Modules complete in this genome:
* Glyoxylate cycle (M00012)
* Glycine cleavage system (M00621)
